Vitamin A metabolism in Escherichia coli KTE88
Subsystem of AGORA2 Escherichia coli KTE88, a genome-scale metabolic model of Escherichia coli KTE88, version 2.01. It holds 4 reactions and 14 genes.

1. Retinol Dehydrogenase (All-Trans) (RDH1), EC 1.1.1.1, 1.1.1.105
   NAD+ + All-trans-Retinol ⇌ H+ + NADH + All-trans-Retinal  (cytosol)
   Genes: WP_001058819.1 or WGS_RS04560 or WGS_RS16850 or WP_000234751.1 or WP_001519241.1 or WGS_RS20400 or WGS_RS06040 or WGS_RS22110 or WP_000737378.1 or WGS_RS02495 or WGS_RS17720
   Rhea 21287; KEGG R02124; MetaNetX MNXR103439

2. Retinol Isomerase (11-Cis) (RETI1), EC 5.2.1.7
   All-trans-Retinol ⇌ 11-cis-retinol  (cytosol)
   Genes: WP_001216325.1
   MetaNetX MNXR104002

3. Long-Chain-Alcohol O-Fatty-Acyltransferase (HMR_6671), EC 2.3.1.75, 2.3.1.76, 2.3.1.135
   Palmitoyl-CoA (n-C16:0CoA) + 11-cis-retinol ⇌ 11-Cis-Retinyl-Palmitate + CoA  (cytosol)
   Genes: WP_000086709.1 or WGS_RS12625
   KEGG R08381

4. Acyl-CoA:retinol O-acyltransferase (RTNLAT)
   Acyl coenzyme A + All-trans-Retinol ⇌ Retinyl Ester + CoA + H+  (cytosol)
   Genes: WP_000086709.1 or WGS_RS12625